# Cardiolipin Biosynthesis CL(i-13:0/14:0/18:2(9Z,11Z)/i-19:0) (SMP0231385, PW233128)

Organism: Homo sapiens
Category: Metabolite Pathway / Metabolic

## Summary
Cardiolipin (CL) is an important component of the inner mitochondrial membrane where it constitutes about 20% of the total lipid composition. It is essential for the optimal function of numerous enzymes that are involved in mitochondrial energy metabolism (Wikipedia). Cardiolipin biosynthesis occurs mainly in the mitochondria, but there also exists an alternative synthesis route for CDP-diacylglycerol that takes place in the endoplasmic reticulum. This second route may supplement this pathway. All membrane-localized enzymes are coloured dark green in the image. First, dihydroxyacetone phosphate (or glycerone phosphate) from glycolysis is used by the cytosolic enzyme glycerol-3-phosphate dehydrogenase [NAD(+)] to synthesize sn-glycerol 3-phosphate. Second, the mitochondrial outer membrane enzyme glycerol-3-phosphate acyltransferase esterifies an acyl-group to the sn-1 position of sn-glycerol 3-phosphate to form 1-acyl-sn-glycerol 3-phosphate (lysophosphatidic acid or LPA). Third, the enzyme 1-acyl-sn-glycerol-3-phosphate acyltransferase converts LPA into phosphatidic acid (PA or 1,2-diacyl-sn-glycerol 3-phosphate) by esterifying an acyl-group to the sn-2 position of the glycerol backbone. PA is then transferred to the inner mitochondrial membrane to continue cardiolipin synthesis. Fourth, magnesium-dependent phosphatidate cytidylyltransferase catalyzes the conversion of PA into CDP-diacylglycerol. Fifth, CDP-diacylglycerol--glycerol-3-phosphate 3-phosphatidyltransferase synthesizes phosphatidylglycerophosphate (PGP). Sixth, phosphatidylglycerophosphatase and protein-tyrosine phosphatase dephosphorylates PGP to form phosphatidylglycerol (PG). Last, cardiolipin synthase catalyzes the synthesis of cardiolipin by transferring a phosphatidyl group from a second CDP-diacylglycerol to PG. It requires a divalent metal cation cofactor.

## Reactions among these elements
1. Dihydroxyacetone phosphate + NADH => Glycerol 3-phosphate + NAD; catalysed by Glycerol-3-phosphate dehydrogenase [NAD(+)], cytoplasmic (GPD1)
2. Isotridecanoyl-CoA + Glycerol 3-phosphate => Coenzyme A + LysoPA(i-13:0/0:0); catalysed by Glycerol-3-phosphate acyltransferase (GPAM)

## Proteins
Glycerol-3-phosphate dehydrogenase [NAD(+)], cytoplasmic (GPD1, P21695); 1-Acyl-sn-glycerol-3-phosphate acyltransferase epsilon (AGPAT5, Q9NUQ2); Phosphatidate cytidylyltransferase 2 (CDS2, O95674); CDP-diacylglycerol--glycerol-3-phosphate 3-phosphatidyltransferase, mitochondrial (PGS1, Q32NB8); Phosphatidylglycerophosphatase and protein-tyrosine phosphatase 1 (PTPMT1, Q8WUK0); Cardiolipin synthase (CRLS1, Q9UJA2); Glycerol-3-phosphate acyltransferase

## Genes in the diagram
GPAM

## Metabolites
CDP-DG(18:2(9Z,11Z)/i-19:0); Coenzyme A; Cytidine monophosphate; Cytidine triphosphate; Dihydroxyacetone phosphate; Glycerol 3-phosphate; Hydrogen Ion; Isotridecanoyl-CoA; LysoPA(i-13:0/0:0); NAD; NADH; PG(16:0/16:0); Phosphate; Pyrophosphate; Tetradecanoyl-CoA ; Water

## References
PMID 16678169, PMID 21173190, PMID 22409430, PMID 18238778, PMID 16460752, PMID 24549054, PMID 7772607, PMID 14702039, PMID 17974005